Fatty acid elongation in Rhodospirillum photometricum DSM 122
Subsystem of Path2Models BMID000000140490, a genome-scale metabolic model of Rhodospirillum photometricum DSM 122. It holds 8 reactions and 10 genes.
The model assigns no subsystems; reactions are grouped by the KEGG pathway of their KEGG reaction, so a group may be only a fragment of its pathway. Arrows are two-way because the pipeline did not curate directions.

1. butanoyl-CoA:acetyl-CoA C-butanoyltransferase (MNXR343_i), EC 2.3.1.155, 2.3.1.16, 2.3.1.9
   CoA + 3-oxohexanoyl-CoA ⇌ acetyl-CoA(4-) + butanoyl-CoA  (intracellular)
   Genes: RSPPHO_00160 or RSPPHO_00502 or RSPPHO_02420

2. (S)-Hydroxyhexanoyl-CoA hydro-lyase (MNXR1866_i), EC 4.2.1.-, 4.2.1.17, 4.2.1.74
   H2O + trans-hex-2-enoyl-CoA ⇌ (S)-3-hydroxyhexanoyl-CoA  (intracellular)
   Genes: RSPPHO_01357 or RSPPHO_02033

3. (S)-Hydroxyoctanoyl-CoA hydro-lyase (MNXR1867_i), EC 4.2.1.17, 4.2.1.74
   H2O + trans-oct-2-enoyl-CoA ⇌ (S)-3-hydroxyoctanoyl-CoA  (intracellular)
   Genes: RSPPHO_01357 or RSPPHO_02033

4. (S)-Hydroxydecanoyl-CoA hydro-lyase (MNXR1868_i), EC 4.2.1.17, 4.2.1.74
   H2O + trans-dec-2-enoyl-CoA ⇌ (S)-3-hydroxydecanoyl-CoA  (intracellular)
   Genes: RSPPHO_01357 or RSPPHO_02033

5. (S)-3-Hydroxydodecanoyl-CoA hydro-lyase (MNXR1869_i), EC 4.2.1.17, 4.2.1.74
   H2O + trans-dodec-2-enoyl-CoA(4-) ⇌ (S)-3-hydroxylauroyl-CoA  (intracellular)
   Genes: RSPPHO_01357 or RSPPHO_02033

6. (S)-3-Hydroxytetradecanoyl-CoA hydro-lyase (MNXR1870_i), EC 4.2.1.17, 4.2.1.74
   H2O + trans-tetradec-2-enoyl-CoA ⇌ (S)-3-hydroxytetradecanoyl-CoA  (intracellular)
   Genes: RSPPHO_01357 or RSPPHO_02033

7. (S)-3-Hydroxyhexadecanoyl-CoA hydro-lyase (MNXR1871_i), EC 4.2.1.17, 4.2.1.74
   H2O + (E)-hexadec-2-enoyl-CoA ⇌ (S)-3-hydroxypalmitoyl-CoA  (intracellular)
   Genes: RSPPHO_01357 or RSPPHO_02033

8. Palmitoyl-CoA hydrolase (MNXR1988_i), EC 3.1.2.2, 3.1.2.22
   H2O + palmitoyl-CoA ⇌ H(+) + palmitate + CoA  (intracellular)
   Genes: RSPPHO_01786 or RSPPHO_01468 or RSPPHO_00378 or RSPPHO_01549 or RSPPHO_02815